# Arginine biosynthesis - Kitasatospora sp. NA04385
KEGG pathway kis00220
Organism: Kitasatospora sp. NA04385 (Prokaryotes > Bacteria > Actinomycetota > Kitasatospora)
Derived from the reference map by orthology, which does not show that the pathway is active here.
Only part of this genome's gene assignments is listed here.
Class: Metabolism > Amino acid metabolism

## Ornithine-ammonia cycle (module M00978, complete in this genome)
1) Ammonia => L-Glutamine. ATP + L-Glutamate + Ammonia <=> ADP + Orthophosphate + L-Glutamine (R00253, EC 6.3.1.2). Catalysed by glutamine synthetase: glnA (HUT16_09625), glnA (HUT16_09930), HUT16_17160, HUT16_26160, HUT16_26365, HUT16_35390.
2) L-Glutamine => Carbamoyl phosphate. 2 ATP + L-Glutamine + HCO3- + H2O <=> 2 ADP + Orthophosphate + L-Glutamate + Carbamoyl phosphate (R00575, EC 6.3.5.5). Catalysed by carbamoyl-phosphate synthase large subunit: HUT16_03240, carB (HUT16_05620); carbamoyl-phosphate synthase small subunit: carA (HUT16_05625).
3) Carbamoyl phosphate => L-Citrulline. Carbamoyl phosphate + L-Ornithine <=> Orthophosphate + L-Citrulline (R01398, EC 2.1.3.3). Catalysed by ornithine carbamoyltransferase: argF (HUT16_11390).
4) L-Citrulline => N-(L-Arginino)succinate. ATP + L-Citrulline + L-Aspartate <=> AMP + Diphosphate + N-(L-Arginino)succinate (R01954, EC 6.3.4.5). Catalysed by argininosuccinate synthase: HUT16_06130.
5) N-(L-Arginino)succinate => L-Arginine. N-(L-Arginino)succinate <=> Fumarate + L-Arginine (R01086, EC 4.3.2.1). Catalysed by argininosuccinate lyase: argH (HUT16_06125).
6) L-Arginine => CO2 + Ammonia. Reaction R13308.

## Ornithine biosynthesis, glutamate => ornithine (module M00028, complete in this genome)
1) L-Glutamate => N-Acetyl-L-glutamate. Acetyl-CoA + L-Glutamate <=> CoA + N-Acetyl-L-glutamate (R00259, EC 2.3.1.1). Catalysed by glutamate N-acetyltransferase / amino-acid N-acetyltransferase: argJ (HUT16_06150).
2) N-Acetyl-L-glutamate => N-Acetyl-L-glutamate 5-phosphate. ATP + N-Acetyl-L-glutamate <=> ADP + N-Acetyl-L-glutamate 5-phosphate (R02649, EC 2.7.2.8). Catalysed by acetylglutamate kinase: argB (HUT16_02640), argB (HUT16_06145).
3) N-Acetyl-L-glutamate 5-phosphate => N-Acetyl-L-glutamate 5-semialdehyde. Reaction R03443.
4) N-Acetyl-L-glutamate 5-semialdehyde => N-Acetylornithine. Reaction R02283.
5) N-Acetylornithine <=> L-Ornithine. N-Acetylornithine + L-Glutamate <=> L-Ornithine + N-Acetyl-L-glutamate (R02282, EC 2.3.1.35). Catalysed by glutamate N-acetyltransferase / amino-acid N-acetyltransferase: argJ.

## Further reactions
L-Glutamate <=> Ammonia. L-Glutamate + NAD+ + H2O <=> 2-Oxoglutarate + Ammonia + NADH + H+ (R00243, EC 1.4.1.2). Catalysed by glutamate dehydrogenase: HUT16_12480.
L-Glutamate <=> Ammonia. L-Glutamate + NADP+ + H2O <=> 2-Oxoglutarate + Ammonia + NADPH + H+ (R00248, EC 1.4.1.4). Catalysed by glutamate dehydrogenase (NADP+): gdhA (HUT16_35540).
L-Arginine <=> L-Citrulline. L-Arginine + H2O <=> L-Citrulline + Ammonia (R00552, EC 3.5.3.6). Catalysed by arginine deiminase: HUT16_19510.
L-Glutamine => Ammonia. L-Glutamine + H2O <=> L-Glutamate + Ammonia (R00256, EC 3.5.1.2, 6.3.5.5). Catalysed by glutaminase: HUT16_05190, glsA (HUT16_34545); carbamoyl-phosphate synthase large subunit: HUT16_03240, carB; carbamoyl-phosphate synthase small subunit: carA; phosphoribosylformylglycinamidine synthase subunit PurQ / glutaminase: purQ (HUT16_18005).
Urea <=> Urea-1-carboxylate. ATP + Urea + HCO3- <=> ADP + Orthophosphate + Urea-1-carboxylate (R00774, EC 6.3.4.6). Catalysed by urea/guanidine carboxylase: uca (HUT16_32585).
Urea-1-carboxylate => CO2. Urea-1-carboxylate + H2O <=> 2 CO2 + 2 Ammonia (R00005, EC 3.5.1.54). Catalysed by allophanate hydrolase: atzF (HUT16_32580).
Urea => Ammonia + HCO3-. Urea + 2 H2O <=> HCO3- + 2 Ammonia (R13420, EC 3.5.1.5). Catalysed by urease subunit gamma/beta: ureA (HUT16_08320).
2-Oxoglutarate => L-Glutamate. L-Alanine + 2-Oxoglutarate <=> Pyruvate + L-Glutamate (R00258, EC 2.6.1.2). Catalysed by alanine-synthesizing transaminase: HUT16_08160, HUT16_21810.
2-Oxoglutarate => L-Glutamate. L-Aspartate + 2-Oxoglutarate <=> Oxaloacetate + L-Glutamate (R00355, EC 2.6.1.1). Catalysed by aspartate aminotransferase: HUT16_13965.

## Modules complete in this genome
Ornithine biosynthesis, glutamate => ornithine (M00028)
Arginine biosynthesis, ornithine => arginine (M00844)
Ornithine-ammonia cycle (M00978)
